# Nonribosomal peptide structures - Flavobacteriaceae bacterium UJ101
KEGG pathway fbu01054
Organism: Flavobacteriaceae bacterium UJ101 (Prokaryotes > Bacteria > Bacteroidota > unclassified Flavobacteriaceae)
Genes are placed on KEGG's reference pathway by orthology. The organism may not use every step.
Class: Metabolism > Metabolism of terpenoids and polyketides

[Genes]
- UJ101_00083: aspartate racemase [K01779; EC 5.1.1.13]
